Pathway: Peptidoglycan biosynthesis - Xanthomonas citri pv. citri NT17
KEGG pathway xcn00550
Organism: Xanthomonas citri pv. citri NT17 (Prokaryotes > Bacteria > other Gammaproteobacteria > Xanthomonas)
The steps and any description are KEGG's general ones. This genome's genes are matched to them by orthology.
Class: Metabolism > Glycan biosynthesis and metabolism

[Reactions]
* UDP-N-acetyl-alpha-D-glucosamine => UDP-N-acetyl-3-(1-carboxyvinyl)-D-glucosamine. Phosphoenolpyruvate + UDP-N-acetyl-alpha-D-glucosamine <=> UDP-N-acetyl-3-(1-carboxyvinyl)-D-glucosamine + Orthophosphate (R00660, EC 2.5.1.7). Catalysed by UDP-N-acetylglucosamine 1-carboxyvinyltransferase: J169_03148.
* UDP-N-acetyl-3-(1-carboxyvinyl)-D-glucosamine => UDP-N-acetylmuramate. UDP-N-acetylmuramate + NAD+ <=> UDP-N-acetyl-3-(1-carboxyvinyl)-D-glucosamine + NADH + H+ (R03191, EC 1.3.1.98). Catalysed by UDP-N-acetylmuramate dehydrogenase: J169_01957.
* UDP-N-acetylmuramate => UDP-N-acetylmuramoyl-L-alanine. ATP + UDP-N-acetylmuramate + L-Alanine <=> ADP + Orthophosphate + UDP-N-acetylmuramoyl-L-alanine (R03193, EC 6.3.2.8). Catalysed by UDP-N-acetylmuramate--alanine ligase: J169_00901.
* UDP-N-acetylmuramoyl-L-alanyl-gamma-D-glutamyl-L-lysine + D-Alanyl-D-alanine => UDPMurNAc(oyl-L-Ala-D-gamma-Glu-L-Lys-D-Ala-D-Ala). ATP + UDP-N-acetylmuramoyl-L-alanyl-gamma-D-glutamyl-L-lysine + D-Alanyl-D-alanine <=> ADP + Orthophosphate + UDPMurNAc(oyl-L-Ala-D-gamma-Glu-L-Lys-D-Ala-D-Ala) (R04573, EC 6.3.2.10). Catalysed by UDP-N-acetylmuramoyl-tripeptide--D-alanyl-D-alanine ligase: J169_00897.
* UDPMurNAc(oyl-L-Ala-D-gamma-Glu-L-Lys-D-Ala-D-Ala) + di-trans,poly-cis-Undecaprenyl phosphate => MurAc(oyl-L-Ala-D-gamma-Glu-L-Lys-D-Ala-D-Ala)-diphospho-undecaprenol. UDPMurNAc(oyl-L-Ala-D-gamma-Glu-L-Lys-D-Ala-D-Ala) + di-trans,poly-cis-Undecaprenyl phosphate <=> UMP + MurAc(oyl-L-Ala-D-gamma-Glu-L-Lys-D-Ala-D-Ala)-diphospho-undecaprenol (R05629, EC 2.7.8.13). Catalysed by phospho-N-acetylmuramoyl-pentapeptide-transferase: J169_00898.
* MurAc(oyl-L-Ala-D-gamma-Glu-L-Lys-D-Ala-D-Ala)-diphospho-undecaprenol => Undecaprenyl-diphospho-N-acetylmuramoyl-(N-acetylglucosamine)-L-alanyl-gamma-D-glutamyl-L-lysyl-D-alanyl-D-alanine. MurAc(oyl-L-Ala-D-gamma-Glu-L-Lys-D-Ala-D-Ala)-diphospho-undecaprenol + UDP-N-acetyl-alpha-D-glucosamine <=> Undecaprenyl-diphospho-N-acetylmuramoyl-(N-acetylglucosamine)-L-alanyl-gamma-D-glutamyl-L-lysyl-D-alanyl-D-alanine + UDP (R05662, EC 2.4.1.227). Catalysed by UDP-N-acetylglucosamine--N-acetylmuramyl-(pentapeptide) pyrophosphoryl-undecaprenol N-acetylglucosamine transferase: J169_00900.
* UDP-N-acetylmuramoyl-L-alanyl-D-glutamate => UDP-N-acetylmuramoyl-L-alanyl-gamma-D-glutamyl-meso-2,6-diaminopimelate. ATP + UDP-N-acetylmuramoyl-L-alanyl-D-glutamate + meso-2,6-Diaminoheptanedioate <=> ADP + Orthophosphate + UDP-N-acetylmuramoyl-L-alanyl-gamma-D-glutamyl-meso-2,6-diaminopimelate (R02788, EC 6.3.2.13). Catalysed by UDP-N-acetylmuramoyl-L-alanyl-D-glutamate--2,6-diaminopimelate ligase: J169_00896.
* UDP-N-acetylmuramoyl-L-alanyl-gamma-D-glutamyl-meso-2,6-diaminopimelate + D-Alanyl-D-alanine => UDP-N-acetylmuramoyl-L-alanyl-D-glutamyl-6-carboxy-L-lysyl-D-alanyl-D-alanine. ATP + UDP-N-acetylmuramoyl-L-alanyl-gamma-D-glutamyl-meso-2,6-diaminopimelate + D-Alanyl-D-alanine <=> ADP + Orthophosphate + UDP-N-acetylmuramoyl-L-alanyl-D-glutamyl-6-carboxy-L-lysyl-D-alanyl-D-alanine (R04617, EC 6.3.2.10). Catalysed by UDP-N-acetylmuramoyl-tripeptide--D-alanyl-D-alanine ligase: J169_00897.
* UDP-N-acetylmuramoyl-L-alanyl-D-glutamyl-6-carboxy-L-lysyl-D-alanyl-D-alanine + di-trans,poly-cis-Undecaprenyl phosphate => Undecaprenyl-diphospho-N-acetylmuramoyl-L-alanyl-D-glutamyl-meso-2,6-diaminopimeloyl-D-alanyl-D-alanine. UDP-N-acetylmuramoyl-L-alanyl-D-glutamyl-6-carboxy-L-lysyl-D-alanyl-D-alanine + di-trans,poly-cis-Undecaprenyl phosphate <=> UMP + Undecaprenyl-diphospho-N-acetylmuramoyl-L-alanyl-D-glutamyl-meso-2,6-diaminopimeloyl-D-alanyl-D-alanine (R05630, EC 2.7.8.13). Catalysed by phospho-N-acetylmuramoyl-pentapeptide-transferase: J169_00898.
* Undecaprenyl-diphospho-N-acetylmuramoyl-L-alanyl-D-glutamyl-meso-2,6-diaminopimeloyl-D-alanyl-D-alanine => Undecaprenyl-diphospho-N-acetylmuramoyl-(N-acetylglucosamine)-L-alanyl-D-glutamyl-meso-2,6-diaminopimeloyl-D-alanyl-D-alanine. Undecaprenyl-diphospho-N-acetylmuramoyl-L-alanyl-D-glutamyl-meso-2,6-diaminopimeloyl-D-alanyl-D-alanine + UDP-N-acetyl-alpha-D-glucosamine <=> Undecaprenyl-diphospho-N-acetylmuramoyl-(N-acetylglucosamine)-L-alanyl-D-glutamyl-meso-2,6-diaminopimeloyl-D-alanyl-D-alanine + UDP (R05032, EC 2.4.1.227). Catalysed by UDP-N-acetylglucosamine--N-acetylmuramyl-(pentapeptide) pyrophosphoryl-undecaprenol N-acetylglucosamine transferase: J169_00900.
* UDP-N-acetylmuramoyl-L-alanine => UDP-N-acetyl-alpha-D-muramoyl-L-alanyl-L-glutamate. ATP + UDP-N-acetylmuramoyl-L-alanine + L-Glutamate <=> ADP + Orthophosphate + UDP-N-acetyl-alpha-D-muramoyl-L-alanyl-L-glutamate (R12272, EC 6.3.2.53). Catalysed by UDP-N-acetylmuramoyl-L-alanine---L-glutamate ligase: J169_03091.
* UDP-N-acetyl-alpha-D-muramoyl-L-alanyl-L-glutamate => UDP-N-acetylmuramoyl-L-alanyl-D-glutamate. ATP + UDP-N-acetyl-alpha-D-muramoyl-L-alanyl-L-glutamate + H2O <=> AMP + Diphosphate + UDP-N-acetylmuramoyl-L-alanyl-D-glutamate (R12271, EC 5.1.1.23). Catalysed by UDP-N-acetyl-alpha-D-muramoyl-L-alanyl-L-glutamate epimerase: J169_03092.
* UDP-N-acetyl-3-(1-carboxyvinyl)-D-glucosamine => UDP-N-acetylmuramate. UDP-N-acetylmuramate + NADP+ <=> UDP-N-acetyl-3-(1-carboxyvinyl)-D-glucosamine + NADPH + H+ (R03192, EC 1.3.1.98). Catalysed by UDP-N-acetylmuramate dehydrogenase: J169_01957.
* D-Alanine <=> D-Alanyl-D-alanine. ATP + 2 D-Alanine <=> ADP + Orthophosphate + D-Alanyl-D-alanine (R01150, EC 6.3.2.4). Catalysed by D-alanine-D-alanine ligase: J169_00902.
* trans,trans-Farnesyl diphosphate => di-trans,poly-cis-Undecaprenyl diphosphate. trans,trans-Farnesyl diphosphate + 8 Isopentenyl diphosphate <=> di-trans,poly-cis-Undecaprenyl diphosphate + 8 Diphosphate (R06447, EC 2.5.1.31). Catalysed by undecaprenyl diphosphate synthase: J169_01559.
* di-trans,poly-cis-Undecaprenyl diphosphate => di-trans,poly-cis-Undecaprenyl phosphate. di-trans,poly-cis-Undecaprenyl diphosphate + H2O <=> di-trans,poly-cis-Undecaprenyl phosphate + Orthophosphate (R05627, EC 3.6.1.27). Catalysed by undecaprenyl-diphosphatase: J169_00316; undecaprenyl-diphosphatase: J169_01160.

[Other genes on the map]
* J169_03232: monofunctional biosynthetic peptidoglycan transglycosylase [K03814; EC 2.4.99.28]
* J169_03568: penicillin-binding protein, 1A family [K05366; EC 2.4.99.28, 3.4.16.4]
* J169_03290: penicillin-binding protein 1B [K05365; EC 2.4.99.28, 3.4.16.4]
* J169_01278: penicillin-binding protein 1C [K05367; EC 2.4.99.28]
* J169_00776: peptidoglycan glycosyltransferase [K05515; EC 3.4.16.4]
* J169_00895: peptidoglycan synthetase FtsI [K03587; EC 3.4.16.4]
* J169_00781: penicillin-binding protein 6, Serine peptidase, MEROPS family S11 [K07258; EC 3.4.16.4]
* J169_01370: D-Ala-D-Ala carboxypeptidase, Metallo peptidase, MEROPS family M15B [K07260; EC 3.4.17.14]
